methylglyoxal degradation III in an organism or community that the file does not name
Subsystem of Fischerella-sp-NIES-3754 (paromita98/RECONSTRUCTION-OF-GENOME-SCALE-METABOLIC-MODEL), a genome-scale metabolic model of an organism or community that the file does not name. It holds 26 reactions.

reaction | equation | compartment | EC | gene rule | PMID
rxn00763_c0: Glycerol:NAD+ oxidoreductase | NAD + Glycerol ⇌ H+ + NADH + D-Glyceraldehyde | cytosol | 1.1.1.1 | - | -
rxn00765_c0: Glycerol:NADP+ oxidoreductase | NADP + Glycerol ⇌ H+ + NADPH + D-Glyceraldehyde | cytosol | 1.1.1.21, 1.1.1.139 | - | -
rxn01043_c0: Xylitol:NADP+ oxidoreductase | NADP + Xylitol ⇌ H+ + NADPH + Xylose | cytosol | 1.1.1.21, 1.1.1.139 | - | -
rxn01290_c0: L-Arabitol:NAD+ 1-oxidoreductase | NAD + L-Lyxitol ⇌ H+ + NADH + L-Arabinose | cytosol | 1.1.1.21, 1.1.1.139 | - | -
rxn01291_c0: L-Arabitol:NADP+ 1-oxidoreductase | NADP + L-Lyxitol ⇌ H+ + NADPH + L-Arabinose | cytosol | 1.1.1.21, 1.1.1.139 | - | -
rxn01310_c0: D-Glucitol:NADP+ 1-oxidoreductase | NADP + Sorbitol ⇌ H+ + D-Glucose + NADPH | cytosol | 1.1.1.21, 1.1.1.139 | - | -
rxn01879_c0: Propane-1,2-diol:NAD+ 1-oxidoreductase | NADP + 1,2-Propanediol ⇌ H+ + NADPH + Lactaldehyde | cytosol | 1.1.1.21, 1.1.1.139 | - | -
rxn01835_c0: Lactaldehyde:NAD+ 1-oxidoreductase | NAD + Lactaldehyde ⇌ H+ + NADH + 2-Oxopropanal | cytosol | 1.1.1.21, 1.1.1.139 | - | -
rxn01831_c0: (R)-Lactaldehyde:NAD+ oxidoreductase | NAD + D-Lactaldehyde ⇌ H+ + NADH + 2-Oxopropanal | cytosol | 1.1.1.21, 1.1.1.139 | - | -
rxn15341_c0: Lactaldehyde:NAD+ 1-oxidoreductase | NAD + L-Lactaldehyde ⇌ H+ + NADH + 2-Oxopropanal | cytosol | 1.1.1.21, 1.1.1.139 | - | -
rxn06252_c0: Alditol:NAD+ 1-oxidoreductase | NAD + Alditol ⇌ H+ + NADH + Aldose | cytosol | 1.1.1.21, 1.1.1.139 | - | -
rxn06253_c0: Alditol:NADP+ 1-oxidoreductase | NADP + Alditol ⇌ H+ + NADPH + Aldose | cytosol | 1.1.1.21, 1.1.1.139 | - | -
rxn11551_c0: galactitol:NAD+ 1-oxidoreductase | H+ + NADH + Galactose ⇌ NAD + Dulcose | cytosol | 1.1.1.21, 1.1.1.139 | - | -
rxn11552_c0: galactitol:NADP+ 1-oxidoreductase | H+ + NADPH + Galactose ⇌ NADP + Dulcose | cytosol | 1.1.1.21, 1.1.1.139 | - | -
rxn15122_c0: galactitol:NAD+ 1-oxidoreductase | H+ + NADH + beta D-Galactose ⇌ NAD + Dulcose | cytosol | 1.1.1.21, 1.1.1.139 | - | -
rxn15123_c0: galactitol:NAD+ 1-oxidoreductase | H+ + NADH + alpha-D-Galactose ⇌ NAD + Dulcose | cytosol | 1.1.1.21, 1.1.1.139 | - | -
rxn15126_c0: galactitol:NADP+ 1-oxidoreductase | H+ + NADPH + beta D-Galactose ⇌ NADP + Dulcose | cytosol | 1.1.1.21, 1.1.1.139 | - | -
rxn15127_c0: galactitol:NADP+ 1-oxidoreductase | H+ + NADPH + alpha-D-Galactose ⇌ NADP + Dulcose | cytosol | 1.1.1.21, 1.1.1.139 | - | -
rxn15189_c0: xylitol:NADP+ oxidoreductase | NADP + Xylitol ⇌ H+ + NADPH + alpha-D-Xylose | cytosol | 1.1.1.21, 1.1.1.139 | - | -
rxn15190_c0: xylitol:NADP+ oxidoreductase | NADP + Xylitol ⇌ H+ + NADPH + beta-D-Xylose | cytosol | 1.1.1.21, 1.1.1.139 | - | -
rxn15238_c0: L-Arabitol:NAD+ 1-oxidoreductase | NAD + L-Lyxitol ⇌ H+ + NADH + beta-L-Arabinose | cytosol | 1.1.1.21, 1.1.1.139 | - | -
rxn15240_c0: L-Arabitol:NADP+ 1-oxidoreductase | NADP + L-Lyxitol ⇌ H+ + NADPH + beta-L-Arabinose | cytosol | 1.1.1.21, 1.1.1.139 | - | -
rxn15239_c0: L-Arabitol:NAD+ 1-oxidoreductase | NAD + L-Lyxitol ⇌ H+ + NADH + alpha-L-Arabinose | cytosol | 1.1.1.21, 1.1.1.139 | - | -
rxn15241_c0: L-Arabitol:NADP+ 1-oxidoreductase | NADP + L-Lyxitol ⇌ H+ + NADPH + alpha-L-Arabinose | cytosol | 1.1.1.21, 1.1.1.139 | - | -
rxn15345_c0: Propane-1,2-diol:NAD+ 1-oxidoreductase | NADP + (2S)-propane-1,2-diol ⇌ H+ + NADPH + L-Lactaldehyde | cytosol | 1.1.1.21, 1.1.1.139 | - | -
rxn15346_c0: Propane-1,2-diol:NAD+ 1-oxidoreductase | NADP + (R)-1,2-Propanediol ⇌ H+ + NADPH + D-Lactaldehyde | cytosol | 1.1.1.21, 1.1.1.139 | - | -